Pyrimidine catabolism in Bacteroides vulgatus ERR2221276
Subsystem of AGORA2 Bacteroides vulgatus ERR2221276, a genome-scale metabolic model of Bacteroides vulgatus ERR2221276, version 2.01. It holds 10 reactions and 8 genes.

1. DCMP Deaminase, EC 3.5.4.12
   dCMP + H2O + H+ <-> dUMP + Ammonium  (cytosol)
   Genes: ERR2221276.contigs.RAST.CDS.995
   Rhea 22927; KEGG R01663; MetaNetX MNXR97185

2. 5-Nucleotidase (dUMP), EC 3.1.3.5, 3.1.3.89
   dUMP + H2O -> Deoxyuridine + phosphate  (cytosol)
   Genes: (ERR2221276.contigs.RAST.CDS.161 or ERR2221276.contigs.RAST.CDS.160 or ERR2221276.contigs.RAST.CDS.496) or ERR2221276.contigs.RAST.CDS.553
   Rhea 29358; KEGG R02102; MetaNetX MNXR102028

3. DUTP Diphosphatase, EC 3.6.1.-, 3.6.1.23, 3.6.1.9
   dUTP + H2O -> dUMP + H+ + Diphosphate  (cytosol)
   Genes: ERR2221276.contigs.RAST.CDS.656
   Rhea 10251; KEGG R02100; MetaNetX MNXR97822

4. 5-Nucleotidase (UMP), EC 3.1.3.5
   H2O + UMP -> phosphate + Uridine  (cytosol)
   Genes: ERR2221276.contigs.RAST.CDS.496 or ERR2221276.contigs.RAST.CDS.161 or ERR2221276.contigs.RAST.CDS.160
   Rhea 29362; KEGG R00963; MetaNetX MNXR102032

5. Pyrimidine-Nucleoside Phosphorylase (Uracil), EC 2.4.2.2, 2.4.2.3
   phosphate + Uridine <-> alpha-D-Ribose 1-phosphate + uracil  (cytosol)
   Genes: ERR2221276.contigs.RAST.CDS.44
   Rhea 24391; KEGG R01876; MetaNetX MNXR103377

6. 5-Nucleotidase (dCMP), EC 3.1.3.5, 3.1.3.89
   dCMP + H2O -> Deoxycytidine + phosphate  (cytosol)
   Genes: ERR2221276.contigs.RAST.CDS.161 or ERR2221276.contigs.RAST.CDS.160 or ERR2221276.contigs.RAST.CDS.496
   Rhea 29366; KEGG R01664; MetaNetX MNXR102033

7. Deoxycytidine Deaminase, EC 3.5.4.5
   Deoxycytidine + H2O + H+ -> Deoxyuridine + Ammonium  (cytosol)
   Genes: ERR2221276.contigs.RAST.CDS.4358
   Rhea 13436; KEGG R02485; MetaNetX MNXR97207

8. 5-Nucleotidase (CMP), EC 3.1.3.5, 3.1.3.91
   CMP + H2O -> Cytidine + phosphate  (cytosol)
   Genes: ERR2221276.contigs.RAST.CDS.496 or ERR2221276.contigs.RAST.CDS.161 or ERR2221276.contigs.RAST.CDS.160
   Rhea 29370; KEGG R00511; MetaNetX MNXR102034

9. Cytidine Deaminase, EC 3.5.4.5
   Cytidine + H2O + H+ -> Ammonium + Uridine  (cytosol)
   Genes: ERR2221276.contigs.RAST.CDS.4358
   Rhea 16072; KEGG R01878; MetaNetX MNXR97039

10. 5-Nucleotidase (dTMP), EC 3.1.3.35, 3.1.3.5, 3.1.3.89
   dTMP + H2O -> phosphate + Thymidine  (cytosol)
   Genes: ERR2221276.contigs.RAST.CDS.496 or ERR2221276.contigs.RAST.CDS.160 or ERR2221276.contigs.RAST.CDS.161
   Rhea 11083; KEGG R01569; MetaNetX MNXR102035